iCY1106 (ModelSEED/ModelSEEDDatabase): Amino Acid Metabolism:Phenylalanine metabolism
Organism: an organism or community that the file does not name
5 reactions and 11 genes.

1. phenylalanine 4-monooxygenase (MAL0416), EC 1.14.16.1
   oxygen + 5,6,7,8-tetrahydrobiopterin + l-phenylalanine → water + l-tyrosine + 6,7-Dihydrobiopterin  (cytoplasm)
   Genes: (MA-112-263) or (MA-320-72)

2. phenylalanine degradation (MAL0417), EC 1.2.1.5
   water + nad+ + phenylacetaldehyde ⇌ 2 H+ + NADH + Phenylacetic acid  (cytoplasm)
   Genes: MA-320-50

3. L-aspartate:2-oxoglutarate aminotransferase (MAL0418), EC 2.6.1.1, 2.6.1.5, 2.6.1.9, 2.6.1.57
   2-oxoglutarate + l-phenylalanine ⇌ l-glutamate + phenylpyruvate  (cytoplasm)
   Genes: (MA-189-169) or (MA-112-65) or (MA-189-361) or (MA-270-196) or (MA-73-575)

4. Phenylpyruvate:oxygen oxidoreductase (hydroxylating,decarboxylating);4-hydroxyphenylpyruvate dioxygenase (MAL0420), EC 1.13.11.27
   oxygen + phenylpyruvate → carbon dioxide + 2-hydroxyphenylacetate  (cytoplasm)
   Genes: MA-184-552

5. L-aspartate:2-oxoglutarate aminotransferase (MAL0419), EC 2.6.1.1
   2-oxoglutarate + l-phenylalanine ⇌ l-glutamate + phenylpyruvate  (mitochondrion)
   Genes: (MA-334-14) or (MA-162-320)